Phenazine biosynthesis - Nocardia farcinica NCTC11134
KEGG pathway nfr00405
Organism: Nocardia farcinica NCTC11134 (Prokaryotes > Bacteria > Actinomycetota > Nocardia)
Genes are placed on KEGG's reference pathway by orthology. The organism may not use every step.
Only part of this genome's gene assignments is listed here.
Class: Metabolism > Biosynthesis of other secondary metabolites

[PQS (Pseudomonas quinolone signal) degradation, HHQ => PQS => anthranilate (module M01066, complete in this genome)]
1) 2-Heptyl-4(1H)-quinolone => 2-Heptyl-3-hydroxy-quinolone. 2-Heptyl-4(1H)-quinolone + NADH + H+ + Oxygen <=> 2-Heptyl-3-hydroxy-quinolone + NAD+ + H2O (R10467, EC 1.14.13.182). Catalysed by 2-heptyl-3-hydroxy-4(1H)-quinolone synthase: xlnD_2 (ERS450000_04663).
2) 2-Heptyl-3-hydroxy-quinolone => N-Octanoylanthranilate. Reaction R13727.
3) N-Octanoylanthranilate => Anthranilate. N-Octanoylanthranilate + H2O <=> Anthranilate + Octanoic acid (R13728, EC 3.5.1.-). Catalysed by N-octanoylanthranilate hydrolase: pnbA_1 (ERS450000_04662).

[Further reactions]
  Chorismate => Anthranilate. Chorismate + L-Glutamine <=> Anthranilate + Pyruvate + L-Glutamate (R00986, EC 4.1.3.27). Catalysed by anthranilate synthase component I: trpE (ERS450000_02255).

[Modules complete in this genome]
  PQS (Pseudomonas quinolone signal) degradation, HHQ => PQS => anthranilate (M01066)
